One subsystem of Bacteroides sp. 1_1_14 (cgj-tang/MAMBO_MCMC_run), a genome-scale metabolic model of Bacteroides sp.: 3 reactions and 1 gene.
The model file names no subsystems; reactions are grouped by the subsystem or pathway that their identifiers have in BiGG, VMH, KEGG or MetaCyc, so a group may be only a fragment of its pathway.

1. GTP 7,8-8,9-dihydrolase Folate biosynthesis EC:3.5.4.16
   GTP + H2O => Formamidopyrimidine nucleoside triphosphate  (cytosol)
   Genes: 0000000.0.peg.1704 [g375]

2. 2-Amino-4-hydroxy-6-(erythro-1,2,3-trihydroxypropyl) dihydropteridine triphosphate 7,8-8,9-dihydrolase Folate biosynthesis EC:3.5.4.16
   7,8-dihydroneopterin 3'-triphosphate(4-) + H2O => 2,5-Diamino-6-(5-triphosphoryl-3,4-trihydroxy-2-oxopentyl)- amino-4-oxopyrimidine  (cytosol)
   Genes: 0000000.0.peg.1704 [g375]

3. GTP 7,8-8,9-dihydrolase Folate biosynthesis EC:3.5.4.16
   2,5-Diaminopyrimidine nucleoside triphosphate => 2,5-Diamino-6-(5-triphosphoryl-3,4-trihydroxy-2-oxopentyl)- amino-4-oxopyrimidine  (cytosol)
   Genes: 0000000.0.peg.1704 [g375]

Subsystem: TETRAHYDROBIOPTERIN METABOLISM